# Cardiolipin Biosynthesis CL(12:0/a-13:0/i-13:0/a-21:0) (PW193623)

Organism: Homo sapiens
Category: Metabolic

## Summary
Cardiolipin (CL) is an important component of the inner mitochondrial membrane where it constitutes about 20% of the total lipid composition. It is essential for the optimal function of numerous enzymes that are involved in mitochondrial energy metabolism (Wikipedia). Cardiolipin biosynthesis occurs mainly in the mitochondria, but there also exists an alternative synthesis route for CDP-diacylglycerol that takes place in the endoplasmic reticulum. This second route may supplement this pathway. All membrane-localized enzymes are coloured dark green in the image. First, dihydroxyacetone phosphate (or glycerone phosphate) from glycolysis is used by the cytosolic enzyme glycerol-3-phosphate dehydrogenase [NAD(+)] to synthesize sn-glycerol 3-phosphate. Second, the mitochondrial outer membrane enzyme glycerol-3-phosphate acyltransferase esterifies an acyl-group to the sn-1 position of sn-glycerol 3-phosphate to form 1-acyl-sn-glycerol 3-phosphate (lysophosphatidic acid or LPA). Third, the enzyme 1-acyl-sn-glycerol-3-phosphate acyltransferase converts LPA into phosphatidic acid (PA or 1,2-diacyl-sn-glycerol 3-phosphate) by esterifying an acyl-group to the sn-2 position of the glycerol backbone. PA is then transferred to the inner mitochondrial membrane to continue cardiolipin synthesis. Fourth, magnesium-dependent phosphatidate cytidylyltransferase catalyzes the conversion of PA into CDP-diacylglycerol. Fifth, CDP-diacylglycerol--glycerol-3-phosphate 3-phosphatidyltransferase synthesizes phosphatidylglycerophosphate (PGP). Sixth, phosphatidylglycerophosphatase and protein-tyrosine phosphatase dephosphorylates PGP to form phosphatidylglycerol (PG). Last, cardiolipin synthase catalyzes the synthesis of cardiolipin by transferring a phosphatidyl group from a second CDP-diacylglycerol to PG. It requires a divalent metal cation cofactor.

## Reactions among these elements
1. Dihydroxyacetone phosphate + NADH => Glycerol 3-phosphate + NAD; enzyme: Glycerol-3-phosphate dehydrogenase [NAD(+)], cytoplasmic (GPD1)
2. Lauroyl-CoA + Glycerol 3-phosphate => Coenzyme A + LysoPA(12:0/0:0); enzyme: Glycerol-3-phosphate acyltransferase (GPAM), glycerol-3-phosphate acyltransferase

## Proteins
Glycerol-3-phosphate dehydrogenase [NAD(+)], cytoplasmic (GPD1, P21695); 1-Acyl-sn-glycerol-3-phosphate acyltransferase epsilon (AGPAT5, Q9NUQ2); Phosphatidate cytidylyltransferase 2 (CDS2, O95674); CDP-diacylglycerol--glycerol-3-phosphate 3-phosphatidyltransferase, mitochondrial (PGS1, Q32NB8); Phosphatidylglycerophosphatase and protein-tyrosine phosphatase 1 (PTPMT1, Q8WUK0); Cardiolipin synthase (CRLS1, Q9UJA2); Glycerol-3-phosphate acyltransferase

## Genes in the diagram
GPAM

## Metabolites
Anteisotridecanoyl-CoA; CDP-DG(i-13:0/a-21:0); Coenzyme A; Cytidine monophosphate; Cytidine triphosphate; Dihydroxyacetone phosphate; Glycerol 3-phosphate; Hydrogen Ion; Lauroyl-CoA; LysoPA(12:0/0:0); NAD; NADH; PG(16:0/16:0); Phosphate; Pyrophosphate; Water

## References
PMID 16678169, PMID 21173190, PMID 22409430, PMID 16460752